# Streptomycin biosynthesis - Pseudomonas aeruginosa c7447m
KEGG pathway paec00521
Organism: Pseudomonas aeruginosa c7447m (Prokaryotes > Bacteria > other Gammaproteobacteria > Pseudomonas)
The steps and any description are KEGG's general ones. This genome's genes are matched to them by orthology.
Class: Metabolism > Biosynthesis of other secondary metabolites

Streptomycin is an aminocyclitol-aminoglycoside antibiotic produced by Streptomyces griseus. Streptomycin consists of aminocyclitol (streptidine), 6-deoxyhexose (streptose), and N-methyl-L-glucosamine moieties, which are formed by independent biosynthetic pathways. All of the moieties are derived from D-glucose. The streptidine moiety is synthesized via myo-inositol, which is then oxidized at C-1 and transaminated to give scyllo-inosamine. After phosphorylation, the compound is transamidinated by arginine. The same procedure is repeated at the C-3 position. The streptose moiety is made from D-glucose via a dTDP-glucose pathway. The exact biosynthetic route for the N-methyl-L-glucosamine moiety is unknown, though the biosynthetic gene cluster have been proposed.

## dTDP-L-Rha biosynthesis, Glc-1P => dTDP-L-Rha (module M00793, complete in this genome)
Step 1: D-Glucose 1-phosphate => dTDP-glucose. dTTP + D-Glucose 1-phosphate <=> Diphosphate + dTDP-glucose (R02328, EC 2.7.7.24). Catalysed by glucose-1-phosphate thymidylyltransferase: rfbA (M802_5338).
Step 2: dTDP-glucose => dTDP-4-oxo-6-deoxy-D-glucose. dTDP-glucose <=> dTDP-4-oxo-6-deoxy-D-glucose + H2O (R06513, EC 4.2.1.46). Catalysed by dTDP-glucose 4,6-dehydratase: rfbB (M802_5336).
Step 3: dTDP-4-oxo-6-deoxy-D-glucose <=> dTDP-4-dehydro-beta-L-rhamnose (R06514, EC 5.1.3.13). Catalysed by dTDP-4-dehydrorhamnose 3,5-epimerase: rfbC (M802_5339).
Step 4: dTDP-4-dehydro-beta-L-rhamnose => dTDP-L-rhamnose. dTDP-L-rhamnose + NADP+ <=> dTDP-4-dehydro-beta-L-rhamnose + NADPH + H+ (R02777, EC 1.1.1.133). Catalysed by dTDP-4-dehydrorhamnose reductase: M802_4197, rfbD (M802_5337).

## Further reactions
* D-Glucose 1-phosphate <=> D-Glucose 6-phosphate (R08639, EC 5.4.2.2). Catalysed by phosphomannomutase / phosphoglucomutase: algC (M802_5500).
* 1D-myo-Inositol 3-phosphate => myo-Inositol. 1D-myo-Inositol 3-phosphate + H2O <=> myo-Inositol + Orthophosphate (R01187, EC 3.1.3.25). Catalysed by myo-inositol-1(or 4)-monophosphatase: M802_3941.
* D-Glucose => D-Glucose 6-phosphate. ATP + D-Glucose <=> ADP + D-Glucose 6-phosphate (R00299, EC 2.7.1.2). Catalysed by glucokinase: glk (M802_3302).

## Compounds on the reference map, across all species
D-Glucose; D-Glucose 6-phosphate; D-Glucose 1-phosphate; myo-Inositol; Streptomycin; dTDP-4-dehydro-beta-L-rhamnose; 2,4,6/3,5-Pentahydroxycyclohexanone; dTDP-glucose; Streptidine 6-phosphate; Streptomycin 6-phosphate; 1-Amino-1-deoxy-scyllo-inositol; Dihydrostreptomycin 6-phosphate; 1-Amino-1-deoxy-scyllo-inositol 4-phosphate; 1-Guanidino-1-deoxy-scyllo-inositol 4-phosphate; 1D-1-Guanidino-3-amino-1,3-dideoxy-scyllo-inositol; dTDP-L-rhamnose; dTDP-L-dihydrostreptose; 1D-myo-Inositol 3-phosphate; 1-Guanidino-1-deoxy-scyllo-inositol; 1D-1-Guanidino-1-deoxy-3-dehydro-scyllo-inositol; O-(1->4)-alpha-L-Dihydrostreptosyl-streptidine 6-phosphate; NDP-N-methyl-L-glucosamine; N1-Amidinostreptamine 6-phosphate; dTDP-4-oxo-6-deoxy-D-glucose

## Modules complete in this genome
* dTDP-L-Rha biosynthesis, Glc-1P => dTDP-L-Rha (M00793)

## Drugs
* Streptomycin (INN)

## Related pathways
* Polyketide sugar unit biosynthesis
